One subsystem of KBase model GCF_000023145.1, a genome-scale metabolic model of Corynebacterium kroppenstedtii DSM 44385: 3 reactions and 2 genes.
The model file names no subsystems; reactions are grouped by the subsystem or pathway that their identifiers have in BiGG, VMH, KEGG or MetaCyc, so a group may be only a fragment of its pathway.

1. 1D-myo-Inositol 1-phosphate phosphohydrolase, EC 3.1.3.25
   H2O + Inositol 1-phosphate → Phosphate + L-Inositol  (cytosol)
   Genes: CKROP_RS05240
   KEGG R01185

2. myo-Inositol-1-phosphate synthase
   Inositol 1-phosphate ⇌ D-glucose-6-phosphate  (cytosol)
   Genes: CKROP_RS05660

3. 1D-myo-Inositol 4-phosphate phosphohydrolase, EC 3.1.3.25
   H2O + Inositol 4-phosphate → Phosphate + L-Inositol  (cytosol)
   Genes: CKROP_RS05240
   KEGG R01186

Subsystem: Inositol phosphate metabolism